KBase model GCF_001606005.1: Nitrogen metabolism
Organism: Brevibacterium linens
3 reactions and 2 genes.
The model file names no subsystems; reactions are grouped by the subsystem or pathway that their identifiers have in BiGG, VMH, KEGG or MetaCyc, so a group may be only a fragment of its pathway.

- H+ + H2CO3 <=> H2O + CO2 in the cytosol. carbonate hydro-lyase (carbon-dioxide-forming) (EC 4.2.1.1), encoded by A2T55_RS07325.
- NADH + 2 O2 + 2 NO <=> NAD + H+ + 2 Nitrate in the cytosol. nitric oxide, NAD(P)H2:oxygen oxidoreductase (EC 1.14.12.17), encoded by A2T55_RS12950.
- NADPH + 2 O2 + 2 NO <=> NADP + H+ + 2 Nitrate in the cytosol. nitric oxide, NADPH2:oxygen oxidoreductase (EC 1.14.12.17), encoded by A2T55_RS12950.

Genes: A2T55_RS07325, A2T55_RS12950